Tyrosine metabolism in Eubacterium rectale DSM 17629
Subsystem of Path2Models BMID000000142384, a genome-scale metabolic model of Eubacterium rectale DSM 17629. It holds 3 reactions and 2 genes.
The model assigns no subsystems; reactions are grouped by the KEGG pathway of their KEGG reaction, so a group may be only a fragment of its pathway. Arrows are two-way because the pipeline did not curate directions.

reaction | equation | compartment | EC | gene rule | PMID
MNXR32524_i: L-tyrosine:2-oxoglutarate aminotransferase | 2-oxoglutarate + L-tyrosine zwitterion <-> 3-(4-hydroxyphenyl)pyruvate + L-glutamate | intracellular | 2.6.1.1, 2.6.1.5, 2.6.1.57, 2.6.1.9 | EUR_01980 or EUR_23380 | -
MNXR14134_i: L-Tyrosine:oxygen oxidoreductase (deaminating) | H(+) + H2O + dioxygen + L-tyrosine zwitterion <-> H(+) + NH4(+) + 3-(4-hydroxyphenyl)pyruvate + hydrogen peroxide | intracellular | 1.4.3.2 | EUR_01980 or EUR_23380 | -
MNXR18726_i: L-tyrosine:pyruvate aminotransferase | pyruvate + L-tyrosine zwitterion <-> 3-(4-hydroxyphenyl)pyruvate + L-alanine zwitterion | intracellular | 2.6.1.58 | EUR_01980 or EUR_23380 | -

Genes: EUR_01980, EUR_23380